A KEGG organism pathway
Organism: Oceanidesulfovibrio marinus (Prokaryotes > Bacteria > Thermodesulfobacteriota > Oceanidesulfovibrio)
Projected from a reference pathway through KEGG orthologs, so not all of it need apply to this organism.

[Reactions]
- 2-Hydroxymuconate <=> gamma-Oxalocrotonate (R03966, EC 5.3.2.6). Catalysed by 4-oxalocrotonate tautomerase: E8L03_01930.
- 2-Hydroxy-5-methyl-cis,cis-muconate <=> 2-Oxo-5-methyl-cis-muconate (R05389, EC 5.3.2.6). Catalysed by 4-oxalocrotonate tautomerase: E8L03_01930.
- 2-Carboxy-2,5-dihydro-5-oxofuran-2-acetate => 2-Oxo-2,3-dihydrofuran-5-acetate. 2-Carboxy-2,5-dihydro-5-oxofuran-2-acetate <=> 2-Oxo-2,3-dihydrofuran-5-acetate + CO2 (R03470, EC 4.1.1.44). Catalysed by 4-carboxymuconolactone decarboxylase: E8L03_01950, E8L03_05625, E8L03_10715.
- Phenol => 4-Hydroxybenzoate. 4-Hydroxybenzoate <=> Phenol + CO2 (R01238, EC 4.1.1.61). Catalysed by flavin prenyltransferase: E8L03_19455.
- 1-Hydroxymethylnaphthalene => 1-Naphthaldehyde. 1-Hydroxymethylnaphthalene + NAD+ <=> 1-Naphthaldehyde + NADH + H+ (R06917, EC 1.1.1.1). Catalysed by S-(hydroxymethyl)glutathione dehydrogenase / alcohol dehydrogenase: E8L03_01225; alcohol dehydrogenase: E8L03_12000.
- (2-Naphthyl)methanol => 2-Naphthaldehyde. (2-Naphthyl)methanol + NAD+ <=> 2-Naphthaldehyde + NADH + H+ (R06927, EC 1.1.1.1). Catalysed by S-(hydroxymethyl)glutathione dehydrogenase / alcohol dehydrogenase: E8L03_01225; alcohol dehydrogenase: E8L03_12000.

This pathway is Degradation of aromatic compounds - Oceanidesulfovibrio marinus.
KEGG pathway dms01220
Class: Pathway map
